Exchange and demand reactions in an organism or community that the file does not name
Subsystem of 2015_06_04_meoh_model (marichards/methanococcus), a genome-scale metabolic model of an organism or community that the file does not name. It holds 51 reactions.

Boundary reactions, extracellular space, both ways: Mg; Phosphate; K; Fe2; Cl-; Co2; Thiamin; fe3; H2O; CO2; Zn2; Nicotinamide_ribonucleotide; Folate; Cu2; Mn2; Ca2; octadecenoate; NH3; Acetate; H2S; Ni2; Mo.

Boundary reactions, extracellular space, leaves the system: H; Nitrate; Na; L-Proline; Taurine; BET; HYXN; Cytosine; Uracil; Urea; ddca; Spermine; Dephospho-CoA; Cobinamide; Octadecanoate (n-C18:0); Oxidized_glutathione; Myristic_acid; N2; CO.

Boundary reactions, extracellular space, closed by default: L-Glutamine; Formate; L-Alanine; D-Alanine.

Boundary reactions, cytosol, leaves the system: glycogenn-1; Biomass; EX_Methane.

Boundary reactions, cytosol, enters the system: H2.

Boundary reactions, cytosol, both ways: Hydroxypyruvaldehyde_phosphate; Methanol.